One subsystem of BO (cumbof/muODE), a genome-scale metabolic model of an organism or community that the file does not name: 33 reactions and 4 genes.

- ATP + CoA + Butyrate -> H+ + AMP + PPi + Butyryl-CoA in the cytosol. Butanoate:CoA ligase (AMP-forming) (EC 6.2.1.2, 6.2.1.3), encoded by CP012938_1_2187 or CP012938_1_2779 or CP012938_1_3602 or CP012938_1_3805.
- ATP + CoA + Palmitate -> H+ + AMP + PPi + Palmitoyl-CoA in the cytosol. Palmitate:CoA ligase (AMP-forming) (EC 6.2.1.2, 6.2.1.3), encoded by CP012938_1_2187 or CP012938_1_2779 or CP012938_1_3602 or CP012938_1_3805.
- ATP + CoA + fa1 -> AMP + PPi + fa1coa in the cytosol. FACOAL140(ISO) (EC 6.2.1.2, 6.2.1.3), encoded by CP012938_1_2187 or CP012938_1_2779 or CP012938_1_3602 or CP012938_1_3805.
- ATP + CoA + fa4 -> AMP + PPi + fa4coa in the cytosol. FACOAL150(anteiso) (EC 6.2.1.2, 6.2.1.3), encoded by CP012938_1_2187 or CP012938_1_2779 or CP012938_1_3602 or CP012938_1_3805.
- ATP + CoA + fa3 -> AMP + PPi + fa3coa in the cytosol. FACOAL150(ISO) (EC 6.2.1.2, 6.2.1.3), encoded by CP012938_1_2187 or CP012938_1_2779 or CP012938_1_3602 or CP012938_1_3805.
- ATP + CoA + fa6 -> AMP + PPi + fa6coa in the cytosol. FACOAL160(ISO) (EC 6.2.1.2, 6.2.1.3), encoded by CP012938_1_2187 or CP012938_1_2779 or CP012938_1_3602 or CP012938_1_3805.
- ATP + CoA + fa12 -> AMP + PPi + fa12coa in the cytosol. FACOAL170(anteiso) (EC 6.2.1.2, 6.2.1.3), encoded by CP012938_1_2187 or CP012938_1_2779 or CP012938_1_3602 or CP012938_1_3805.
- ATP + CoA + fa11 -> AMP + PPi + fa11coa in the cytosol. FACOAL170(ISO) (EC 6.2.1.2, 6.2.1.3), encoded by CP012938_1_2187 or CP012938_1_2779 or CP012938_1_3602 or CP012938_1_3805.
- ATP + CoA + Myristic acid -> H+ + AMP + PPi + Myristoyl-CoA in the cytosol. acyl-coenzyme A ligase (EC 6.2.1.2, 6.2.1.3), encoded by CP012938_1_2187 or CP012938_1_2779 or CP012938_1_3602 or CP012938_1_3805.
- ATP [cytosol] + CoA [cytosol] + H+ [extracellular space] + Decanoate [extracellular space] -> 2 H+ [cytosol] + AMP [cytosol] + PPi [cytosol] + Decanoyl-CoA [cytosol]. fatty-acid-CoA ligase (decanoate transport via vectoral Co-A coupling) (EC 6.2.1.2, 6.2.1.3), encoded by CP012938_1_2187 or CP012938_1_2779 or CP012938_1_3602 or CP012938_1_3805.
- ATP [cytosol] + CoA [cytosol] + H+ [extracellular space] + ddca [extracellular space] -> 2 H+ [cytosol] + AMP [cytosol] + PPi [cytosol] + Lauroyl-CoA [cytosol]. fatty-acid-CoA ligase (dodecanoate transport via vectoral Co-A coupling) (EC 6.2.1.2, 6.2.1.3), encoded by CP012938_1_2187 or CP012938_1_2779 or CP012938_1_3602 or CP012938_1_3805.
- ATP [cytosol] + CoA [cytosol] + H+ [extracellular space] + Myristic acid [extracellular space] -> 2 H+ [cytosol] + AMP [cytosol] + PPi [cytosol] + Myristoyl-CoA [cytosol]. fatty-acid-CoA ligase (tetradecanoate transport via vectoral Co-A coupling) (EC 6.2.1.2, 6.2.1.3), encoded by CP012938_1_2187 or CP012938_1_2779 or CP012938_1_3602 or CP012938_1_3805.
- ATP [cytosol] + CoA [cytosol] + H+ [extracellular space] + tetradecenoate [extracellular space] -> H+ [cytosol] + AMP [cytosol] + PPi [cytosol] + Tetradecenoyl-CoA [cytosol]. fatty-acid-CoA ligase (tetradecenoate transport via vectoral Co-A coupling) (EC 6.2.1.2, 6.2.1.3), encoded by CP012938_1_2187 or CP012938_1_2779 or CP012938_1_3602 or CP012938_1_3805.
- ATP [cytosol] + CoA [cytosol] + H+ [extracellular space] + Palmitate [extracellular space] -> 2 H+ [cytosol] + AMP [cytosol] + PPi [cytosol] + Palmitoyl-CoA [cytosol]. fatty-acid-CoA ligase (hexadecanoate transport via vectoral Co-A coupling) (EC 6.2.1.2, 6.2.1.3), encoded by CP012938_1_2187 or CP012938_1_2779 or CP012938_1_3602 or CP012938_1_3805.
- ATP [cytosol] + CoA [cytosol] + H+ [extracellular space] + hexadecenoate [extracellular space] -> H+ [cytosol] + AMP [cytosol] + PPi [cytosol] + Hexadecenoyl-CoA [cytosol]. fatty-acid-CoA ligase (hexadecenoate transport via vectoral Co-A coupling) (EC 6.2.1.2, 6.2.1.3), encoded by CP012938_1_2187 or CP012938_1_2779 or CP012938_1_3602 or CP012938_1_3805.
- ATP [cytosol] + CoA [cytosol] + H+ [extracellular space] + ocdca [extracellular space] -> 2 H+ [cytosol] + AMP [cytosol] + PPi [cytosol] + strcoa [cytosol]. fatty-acid-CoA ligase (octadecanoate transport via vectoral Co-A coupling) (EC 6.2.1.2, 6.2.1.3), encoded by CP012938_1_2187 or CP012938_1_2779 or CP012938_1_3602 or CP012938_1_3805.
- ATP [cytosol] + CoA [cytosol] + H+ [extracellular space] + octadecenoate [extracellular space] -> H+ [cytosol] + AMP [cytosol] + PPi [cytosol] + Octadecenoyl-CoA [cytosol]. fatty-acid-CoA ligase (octadecenoate transport via vectoral Co-A coupling) (EC 6.2.1.2, 6.2.1.3), encoded by CP012938_1_2187 or CP012938_1_2779 or CP012938_1_3602 or CP012938_1_3805.
- ATP [cytosol] + CoA [cytosol] + H+ [extracellular space] + Hexanoate [extracellular space] -> 2 H+ [cytosol] + AMP [cytosol] + PPi [cytosol] + Hexanoyl-CoA [cytosol]. fatty-acid-CoA ligase (hexanoate transport via vectoral Co-A coupling) (EC 6.2.1.2, 6.2.1.3), encoded by CP012938_1_2187 or CP012938_1_2779 or CP012938_1_3602 or CP012938_1_3805.
- ATP [cytosol] + CoA [cytosol] + H+ [extracellular space] + octanoate [extracellular space] -> 2 H+ [cytosol] + AMP [cytosol] + PPi [cytosol] + Octanoyl-CoA [cytosol]. fatty-acid-CoA ligase (octanoate transport via vectoral Co-A coupling) (EC 6.2.1.2, 6.2.1.3), encoded by CP012938_1_2187 or CP012938_1_2779 or CP012938_1_3602 or CP012938_1_3805.
- ATP + CoA + octanoate -> H+ + AMP + PPi + Octanoyl-CoA in the cytosol. octanoyl-CoA ligase (EC 6.2.1.2, 6.2.1.3), encoded by CP012938_1_2187 or CP012938_1_2779 or CP012938_1_3602 or CP012938_1_3805.
- ATP + CoA + octadecynoate -> AMP + PPi + Octadecynoyl-CoA in the cytosol. fatty-acid--CoA ligase (octadecynoate) (EC 6.2.1.2, 6.2.1.3), encoded by CP012938_1_2187 or CP012938_1_2779 or CP012938_1_3602 or CP012938_1_3805.
- ATP + CoA + ocdca -> H+ + AMP + PPi + strcoa in the cytosol. acyl-coenzyme A ligase (EC 6.2.1.2, 6.2.1.3), encoded by CP012938_1_2187 or CP012938_1_2779 or CP012938_1_3602 or CP012938_1_3805.
- ATP + CoA + ddca -> H+ + AMP + PPi + Lauroyl-CoA in the cytosol. acyl-coenzyme A ligase (EC 6.2.1.2, 6.2.1.3), encoded by CP012938_1_2187 or CP012938_1_2779 or CP012938_1_3602 or CP012938_1_3805.
- ATP + CoA + Decanoate -> H+ + AMP + PPi + Decanoyl-CoA in the cytosol. fatty-acid--CoA ligase (decanoate), peroxisomal (EC 6.2.1.2, 6.2.1.3), encoded by CP012938_1_2187 or CP012938_1_2779 or CP012938_1_3602 or CP012938_1_3805.
- ATP + CoA + Fatty acid (Iso-C16:1) <-> H+ + AMP + PPi + Iso-C16:1 CoA in the cytosol. fatty-acid--CoA ligase (Iso-C16:1) (EC 6.2.1.2, 6.2.1.3), encoded by CP012938_1_2187 or CP012938_1_2779 or CP012938_1_3602 or CP012938_1_3805.
- ATP + CoA + Fatty acid (Anteiso-C17:1) <-> H+ + AMP + PPi + Anteiso-C17:1 CoA in the cytosol. fatty-acid--CoA ligase (anteiso-C17:1) (EC 6.2.1.2, 6.2.1.3), encoded by CP012938_1_2187 or CP012938_1_2779 or CP012938_1_3602 or CP012938_1_3805.
- ATP + CoA + Fatty acid (Iso-C17:1) <-> H+ + AMP + PPi + Iso-C17:1 CoA in the cytosol. fatty-acid--CoA ligase (Iso-C17:1) (EC 6.2.1.2, 6.2.1.3), encoded by CP012938_1_2187 or CP012938_1_2779 or CP012938_1_3602 or CP012938_1_3805.
- ATP + CoA + fa1 -> AMP + PPi + Iso-C14:0 CoA in the cytosol. fatty-acid--CoA ligase (Iso-C14:0) (EC 6.2.1.2, 6.2.1.3), encoded by CP012938_1_2187 or CP012938_1_2779 or CP012938_1_3602 or CP012938_1_3805.
- ATP + CoA + fa4 -> AMP + PPi + Anteiso-C15:0 CoA in the cytosol. fatty-acid--CoA ligase (anteiso-C15:0) (EC 6.2.1.2, 6.2.1.3), encoded by CP012938_1_2187 or CP012938_1_2779 or CP012938_1_3602 or CP012938_1_3805.
- ATP + CoA + fa3 -> AMP + PPi + Iso-C15:0 CoA in the cytosol. fatty-acid--CoA ligase (Iso-C15:0) (EC 6.2.1.2, 6.2.1.3), encoded by CP012938_1_2187 or CP012938_1_2779 or CP012938_1_3602 or CP012938_1_3805.
- ATP + CoA + fa6 -> AMP + PPi + Iso-C16:0 CoA in the cytosol. fatty-acid--CoA ligase (Iso-C16:0) (EC 6.2.1.2, 6.2.1.3), encoded by CP012938_1_2187 or CP012938_1_2779 or CP012938_1_3602 or CP012938_1_3805.
- ATP + CoA + fa11 -> AMP + PPi + Iso-C17:0 CoA in the cytosol. fatty-acid--CoA ligase (Iso-C17:0) (EC 6.2.1.2, 6.2.1.3), encoded by CP012938_1_2187 or CP012938_1_2779 or CP012938_1_3602 or CP012938_1_3805.
- ATP + CoA + Oleate -> H+ + AMP + PPi + cis-octadec-9-enoyl-coa in the cytosol. acyl coa transferase (c18:1(c9)) (EC 6.2.1.2, 6.2.1.3), encoded by CP012938_1_2187 or CP012938_1_2779 or CP012938_1_3602 or CP012938_1_3805.

Genes: CP012938_1_2187, CP012938_1_2779, CP012938_1_3602, CP012938_1_3805

Subsystem: long-chain fatty acid activation